Tyrosine, Tryptophan, and Phenylalanine Metabolism in an organism or community that the file does not name
Subsystem of MegaModel for ASV00903 from 7 GCFs (ModelSEED/ProjectNotebooks), a genome-scale metabolic model of an organism or community that the file does not name. It holds 12 reactions and 15 genes.
The model file names no subsystems; reactions are grouped by the subsystem or pathway that their identifiers have in BiGG, VMH, KEGG or MetaCyc, so a group may be only a fragment of its pathway.

1. amidase (AMID2), EC 3.5.1.4
   2-Phenylacetamide + H2O => phenylacetate + Ammonium  (cytosol)
   Genes: LCK_RS08855

2. 3-deoxy-D-arabino-heptulosonate 7-phosphate synthetase (DDPA), EC 4.1.2.15
   D-Erythrose 4-phosphate + H2O + Phosphoenolpyruvate => 2-Dehydro-3-deoxy-D-arabino-heptonate 7-phosphate + phosphate  (cytosol)
   Genes: unknown genes and LCK_RS03610

3. 3-dehydroquinate synthase (DHQS), EC 4.2.3.4
   2-Dehydro-3-deoxy-D-arabino-heptonate 7-phosphate => 3-Dehydroquinate + phosphate  (cytosol)
   Genes: LCK_RS03615

4. 3-dehydroquinate dehydratase, irreversible (DHQTi), EC 4.2.1.10
   3-Dehydroquinate => 3-Dehydroshikimate + H2O  (cytosol)
   Genes: LCK_RS03645

5. shikimate dehydrogenase (SHK3Dr), EC 1.1.1.25
   3-Dehydroshikimate + H+ + NADPH <=> Shikimate + NADP+  (cytosol)
   Genes: LCK_RS03605

6. shikimate kinase (SHKK), EC 2.7.1.71
   ATP + Shikimate => ADP + H+ + Shikimate 5-phosphate  (cytosol)
   Genes: LCK_RS03635

7. 3-phosphoshikimate 1-carboxyvinyltransferase (PSCVT), EC 2.5.1.19
   Shikimate 5-phosphate + Phosphoenolpyruvate <=> 5-O-(1-Carboxyvinyl)-3-phosphoshikimate + phosphate  (cytosol)
   Genes: LCK_RS03625

8. chorismate synthase (CHORS), EC 4.2.3.5
   5-O-(1-Carboxyvinyl)-3-phosphoshikimate => chorismate + phosphate  (cytosol)
   Genes: LCK_RS03620

9. Phenylalanine Transaminase (PHETA1), EC 2.6.1.1, 2.6.1.42, 2.6.1.5, 2.6.1.57, 2.6.1.58, 2.6.1.9
   2-Oxoglutarate + L-phenylalanine <=> keto-phenylpyruvate + L-glutamate  (cytosol)
   Genes: unknown gene and LCK_RS06565

10. Tyrosine Transaminase (TYRTA), EC 2.6.1.1, 2.6.1.5, 2.6.1.57, 2.6.1.9
   2-Oxoglutarate + L-tyrosine <=> 3-(4-hydroxyphenyl)pyruvate + L-glutamate  (cytosol)
   Genes: LCK_RS05610 or LCK_RS01135 or LCK_RS03365 or LCK_RS03390 or LCK_RS03815 or (LCK_RS06565 and unknown gene)

11. prephenate dehydrogenase (PPND), EC 1.3.1.12
   Prephenate + NAD+ => 3-(4-hydroxyphenyl)pyruvate + CO2 + NADH  (cytosol)
   Genes: LCK_RS03630

12. PrephenateNADP+ oxidoreductase(decarboxylating) (PPND2), EC 1.3.1.13
   NADP+ + Prephenate => 3-(4-hydroxyphenyl)pyruvate + CO2 + NADPH  (cytosol)
   Genes: LCK_RS03630

Genes: LCK_RS08855, LCK_RS03620, LCK_RS03610, LCK_RS03615, LCK_RS03645, LCK_RS06565, LCK_RS03630, LCK_RS03625, LCK_RS03605, LCK_RS03635, LCK_RS05610, LCK_RS01135, LCK_RS03365, LCK_RS03390, LCK_RS03815